Generated by homology with MetaCyc database (JunGeng/Microbiota-D3): propanoyl CoA degradation I
Organism: Phocaeicola vulgatus ATCC 8482
3 reactions and 6 genes.

1. propionyl-CoA carboxylase;propionyl CoA carboxylase (PROPIONYL-COA-CARBOXY-RXN), EC 6.4.1.3
   ATP + hydrogencarbonate + propanoyl-CoA <=> ADP + (S)-methylmalonyl-CoA + H+ + phosphate  (system)
   Genes: BVU_RS07415 or BVU_RS15640 or BVU_RS12545
   Rhea 23723; KEGG R01859

2. methylmalonyl-CoA epimerase;DL-methylmalonyl-CoA racemase;methylmalonyl CoA epimerase (METHYLMALONYL-COA-EPIM-RXN), EC 5.1.99.1
   (R)-methylmalonyl-CoA <=> (S)-methylmalonyl-CoA  (system)
   Genes: mce
   Rhea 20556; KEGG R02765

3. methylmalonyl-CoA mutase (METHYLMALONYL-COA-MUT-RXN), EC 5.4.99.2
   (R)-methylmalonyl-CoA <=> succinyl-CoA  (system)
   Genes: mutA or scpA
   Rhea 22891; KEGG R00833